One subsystem of Complete_Halomonas (EnuhBlaise/Halomonas-elongata-Genome-Scale-Model), a genome-scale metabolic model of an organism or community that the file does not name: 8 reactions and 7 genes.
The model file names no subsystems; reactions are grouped by the subsystem or pathway that their identifiers have in BiGG, VMH, KEGG or MetaCyc, so a group may be only a fragment of its pathway.

reaction | equation | compartment | EC | gene rule | PMID
Betaine-aldehyde dehydrogenase | Betaine aldehyde + H2O + NAD+ → Glycine betaine + 2 H+ + NADH | cytosol | 1.2.1.8 | fig_6666666_879901_peg_3736 or fig_6666666_879901_peg_580 | -
Betaine-homocysteine S-methyltransferase | Glycine betaine + L-Homocysteine → L-Methionine + N,N-Dimethylglycine | cytosol | 2.1.1.5 | - | -
DMGDH | FAD + H2O + N,N-Dimethylglycine ⇌ FADH2 + Formaldehyde + Sarcosine | cytosol | - | - | -
Glycine-cleavage complex | Glycine + H+ + Lipoylprotein → CO2 + S Aminomethyldihydrolipoylprotein | cytosol | 1.4.4.2 | fig_6666666_879901_peg_1917 | -
Dihydrolipoamide dehydrogenase | NAD+ + Dihydrolipoyl carrier protein LarG → H+ + NADH + Lipoyl carrier protein LarG | cytosol | - | fig_6666666_879901_peg_3573 | -
2-Oxobutanoate dehydrogenase, cytosolic | 2-Oxobutanoate + CoA + NAD+ → CO2 + NADH + Propanoyl-CoA | cytosol | - | fig_6666666_879901_peg_3899 or (fig_6666666_879901_peg_3573 and fig_6666666_879901_peg_3899) | -
SER AL | L-Serine → H+ + Pyruvate + Ammonia | cytosol | 4.3.1.19 | fig_6666666_879901_peg_732 | -
L-2,4-diaminobutyrate acetyltransferase | L-2,4-Diaminobutanoate + Acetoacetyl-CoA ⇌ N-gamma-Acetyldiaminobutyrate + CoA + H+ | cytosol | 2.3.1.178 | fig|42054.11.peg.644 | -

Subsystem: Glycine, serine and threonine metabolism